Glyoxylate and dicarboxylate metabolism in Leminorella grimontii ATCC 33999 = DSM 5078
Subsystem of 1005999.13 (emmamglass/ProbioticsAndWomensHealth), a genome-scale metabolic model of Leminorella grimontii ATCC 33999 = DSM 5078. It holds 16 reactions and 37 genes.
The model file names no subsystems; reactions are grouped by the subsystem or pathway that their identifiers have in BiGG, VMH, KEGG or MetaCyc, so a group may be only a fragment of its pathway.
The model names genes by KEGG entries, such as lri:NCTC12151_01465. These are probably homologs, not this organism's own genes.

reaction | equation | compartment | EC | gene rule | PMID
rxn32194_c: Formyltetrahydrofolate Hydrolase | 10-Formyltetrahydrofolate + H2O <-> Formate + H+ + Tetrahydrofolate | cytosol | 3.5.1.10 | lri:NCTC12151_01465 | -
rxn33328_c: Nad+ Oxidoreductase | NAD + Formate -> NADH + CO2 | cytosol | 1.17.1.9, 1.2.1.2 | dtx:ATSB10_32540 or magx:XM1_3490 or prag:EKN56_19990 or pfq:QQ39_17330 or tos:Theos_1375 or thy:A3L12_01290 or dov:DSCO28_57360 or tpep:A0127_09460 or aba:Acid345_0455 or acx:Achr_37940 or nth:Nther_2592 | -
rxn19763_c: Aminomethyltransferase | NAD + Glycine + Tetrahydrofolate <-> NADH + CO2 + NH3 + 5-10-Methylenetetrahydrofolate | cytosol | 1.4.4.2, 1.8.1.4, 2.1.2.10 | bsed:DN745_17140 or lri:NCTC12151_00556 or lri:NCTC12151_00557 or lri:NCTC12151_03373 or lri:NCTC12151_00555 or lri:NCTC12151_02586 | -
rxn04143_c: tartrate dehydrogenase | Tartrate + NAD <-> Oxaloglycolate + NADH + H+ | cytosol | 1.1.1.93 | lri:NCTC12151_03455 | -
rxn01847_c: meso-Tartaric acid:NAD+ oxidoreductase | meso-Tartrate + NAD <-> NADH + H+ + Oxaloglycolate | cytosol | 1.1.1.93 | lri:NCTC12151_03455 | -
rxn18964_c: 2-Keto-4-Hydroxyglutaric Aldolase | 4-Hydroxy-2-oxoglutarate <-> Glyoxalate + Pyruvate | cytosol | 4.1.3.16, 4.1.3.42 | lri:NCTC12151_01978 or pkb:B4V02_23875 or lri:NCTC12151_00742 | -
rxn34300_c: Glycolate dehydrogenase (NAD) | NAD + Glycolate <-> NADH + Glyoxalate + H+ | cytosol | 1.1.1.26, 1.1.1.29, 1.1.99.14 | lri:NCTC12151_02998 | -
rxn32871_c: Glyoxylate Reductase (Nadp+) | NADP + Glycolate <-> NADPH + Glyoxalate + H+ | cytosol | 1.1.1.26, 1.1.1.79 | lri:NCTC12151_00016 | -
rxn01015_c: Hydroxypyruvate Aldose-Ketose-Isomerase | Hydroxypyruvate <-> Tartronate semialdehyde | cytosol | 5.3.1.22 | anc:GBB76_08885 | -
rxn01281_c: (R)-Glycerate:NADP+ oxidoreductase | NADP + Glycerate <-> NADPH + H+ + Tartronate semialdehyde | cytosol | 1.1.1.60 | lri:NCTC12151_02555 | -
rxn34233_c: 2-Hydroxy-3-Oxopropionate Reductase | NAD + Glycerate <-> NADH + H+ + Tartronate semialdehyde | cytosol | 1.1.1.60 | lri:NCTC12151_02555 | -
rxn31381_c: CAT | 2 H2O2 -> 2 H2O + O2 | cytosol | 1.11.1.21, 1.11.1.6 | lri:NCTC12151_01285 | -
rxn00245_c: (R,R)-Tartrate Hydro-Lyase (Oxaloacetate-Forming) | Tartrate -> H2O + Oxaloacetate | cytosol | 4.2.1.32 | prag:EKN56_19905 or lri:NCTC12151_02672 or lri:NCTC12151_02671 | -
rxn01305_c: 1,2-Ethanediol:Nad+ Oxidoreductase | 1,2-Ethanediol + NAD <-> NADH + H+ + Glycolaldehyde | cytosol | 1.1.1.77 | lri:NCTC12151_01551 | -
rxn35247_c: Phosphoglycolate Phosphatase, Glyoxysomal | 2-Phosphoglycolate + H2O -> Phosphate + Glycolate | cytosol | 3.1.3.18 | bme:BMEII0327 or lri:NCTC12151_00272 | -
rxn34231_c: (S)-2-Hydroxy-Acid Oxidase | Glycolate + O2 -> H2O2 + Glyoxalate | cytosol | 1.1.3.15 | nfn:NFRAN_1443 or bon:A361_04845 or sus:Acid_0452 or ftc:DA46_2022 | -